gallate biosynthesis in an organism or community that the file does not name
Subsystem of metaCycRxns (SysBioChalmers/RAVEN), a genome-scale metabolic model of an organism or community that the file does not name. It holds 3 reactions.

reaction | equation | compartment | EC | gene rule | PMID
3-DEHYDROQUINATE-DEHYDRATASE-RXN: 3-Dehydroquinate hydro-lyase | 5-Dehydroquinate <=> 3-Dehydroshikimate + H2O | several | 4.2.1.10 | - | -
RXN-12131: 3-dehydroshikimate dehydrogenase | 3-Dehydroshikimate + NADP => 3,5-didehydroshikimate + NADPH + H+ | several | - | - | -
RXN-12132 | 3,5-didehydroshikimate => Gallate | several | - | - | -